One subsystem of Phyllobacterium_sp_MAG_01_testmultiplegenomes (TheMEMOLab/SalmonMicrobialGenomeAtlas_SMGA), a genome-scale metabolic model of an organism or community that the file does not name: 18 reactions and 8 genes.

1. Hydrolysis of L-alanyl-L-aspartate
   L-alanyl-L-aspartate + H2O <=> L-alanine + L-aspartate  (cytosol)
   Genes: (Phyllobacterium_sp._MAG_01__testmultiplegenomes.RAST.CDS.3955 or Phyllobacterium_sp._MAG_01__testmultiplegenomes.RAST.CDS.3487) or Phyllobacterium_sp._MAG_01__testmultiplegenomes.RAST.CDS.4070 or (Phyllobacterium_sp._MAG_01__testmultiplegenomes.RAST.CDS.3138 or Phyllobacterium_sp._MAG_01__testmultiplegenomes.RAST.CDS.2810) or (Phyllobacterium_sp._MAG_01__testmultiplegenomes.RAST.CDS.60 or Phyllobacterium_sp._MAG_01__testmultiplegenomes.RAST.CDS.645 or Phyllobacterium_sp._MAG_01__testmultiplegenomes.RAST.CDS.3264) or Phyllobacterium_sp._MAG_01__testmultiplegenomes.RAST.CDS.4070

2. Hydrolysis of L-alanyl-L-glutamine
   L-alanyl-L-glutamine + H2O <=> L-alanine + L-glutamine  (cytosol)
   Genes: (Phyllobacterium_sp._MAG_01__testmultiplegenomes.RAST.CDS.3487 or Phyllobacterium_sp._MAG_01__testmultiplegenomes.RAST.CDS.3955) or Phyllobacterium_sp._MAG_01__testmultiplegenomes.RAST.CDS.4070 or (Phyllobacterium_sp._MAG_01__testmultiplegenomes.RAST.CDS.2810 or Phyllobacterium_sp._MAG_01__testmultiplegenomes.RAST.CDS.3138) or (Phyllobacterium_sp._MAG_01__testmultiplegenomes.RAST.CDS.60 or Phyllobacterium_sp._MAG_01__testmultiplegenomes.RAST.CDS.3264 or Phyllobacterium_sp._MAG_01__testmultiplegenomes.RAST.CDS.645) or Phyllobacterium_sp._MAG_01__testmultiplegenomes.RAST.CDS.4070

3. Hydrolysis of L-alanyl-L-glutamate
   L-alanyl-L-glutamate + H2O <=> L-alanine + L-glutamate  (cytosol)
   Genes: (Phyllobacterium_sp._MAG_01__testmultiplegenomes.RAST.CDS.3487 or Phyllobacterium_sp._MAG_01__testmultiplegenomes.RAST.CDS.3955) or Phyllobacterium_sp._MAG_01__testmultiplegenomes.RAST.CDS.4070 or (Phyllobacterium_sp._MAG_01__testmultiplegenomes.RAST.CDS.2810 or Phyllobacterium_sp._MAG_01__testmultiplegenomes.RAST.CDS.3138) or (Phyllobacterium_sp._MAG_01__testmultiplegenomes.RAST.CDS.60 or Phyllobacterium_sp._MAG_01__testmultiplegenomes.RAST.CDS.645 or Phyllobacterium_sp._MAG_01__testmultiplegenomes.RAST.CDS.3264) or Phyllobacterium_sp._MAG_01__testmultiplegenomes.RAST.CDS.4070

4. Hydrolysis of L-alanylglycine
   L-alanylglycine + H2O <=> L-alanine + Glycine  (cytosol)
   Genes: (Phyllobacterium_sp._MAG_01__testmultiplegenomes.RAST.CDS.3487 or Phyllobacterium_sp._MAG_01__testmultiplegenomes.RAST.CDS.3955) or Phyllobacterium_sp._MAG_01__testmultiplegenomes.RAST.CDS.4070 or (Phyllobacterium_sp._MAG_01__testmultiplegenomes.RAST.CDS.3138 or Phyllobacterium_sp._MAG_01__testmultiplegenomes.RAST.CDS.2810) or (Phyllobacterium_sp._MAG_01__testmultiplegenomes.RAST.CDS.60 or Phyllobacterium_sp._MAG_01__testmultiplegenomes.RAST.CDS.645 or Phyllobacterium_sp._MAG_01__testmultiplegenomes.RAST.CDS.3264) or Phyllobacterium_sp._MAG_01__testmultiplegenomes.RAST.CDS.4070

5. Hydrolysis of L-alanyl-L-histidine
   L-alanyl-L-histidine + H2O <=> L-alanine + L-histidine  (cytosol)
   Genes: (Phyllobacterium_sp._MAG_01__testmultiplegenomes.RAST.CDS.3955 or Phyllobacterium_sp._MAG_01__testmultiplegenomes.RAST.CDS.3487) or Phyllobacterium_sp._MAG_01__testmultiplegenomes.RAST.CDS.4070 or (Phyllobacterium_sp._MAG_01__testmultiplegenomes.RAST.CDS.2810 or Phyllobacterium_sp._MAG_01__testmultiplegenomes.RAST.CDS.3138) or (Phyllobacterium_sp._MAG_01__testmultiplegenomes.RAST.CDS.645 or Phyllobacterium_sp._MAG_01__testmultiplegenomes.RAST.CDS.3264 or Phyllobacterium_sp._MAG_01__testmultiplegenomes.RAST.CDS.60) or Phyllobacterium_sp._MAG_01__testmultiplegenomes.RAST.CDS.4070

6. Hydrolysis of L-alanyl-L-leucine
   L-alanyl-L-leucine + H2O <=> L-alanine + L-leucine  (cytosol)
   Genes: (Phyllobacterium_sp._MAG_01__testmultiplegenomes.RAST.CDS.3955 or Phyllobacterium_sp._MAG_01__testmultiplegenomes.RAST.CDS.3487) or Phyllobacterium_sp._MAG_01__testmultiplegenomes.RAST.CDS.4070 or (Phyllobacterium_sp._MAG_01__testmultiplegenomes.RAST.CDS.2810 or Phyllobacterium_sp._MAG_01__testmultiplegenomes.RAST.CDS.3138) or (Phyllobacterium_sp._MAG_01__testmultiplegenomes.RAST.CDS.60 or Phyllobacterium_sp._MAG_01__testmultiplegenomes.RAST.CDS.645 or Phyllobacterium_sp._MAG_01__testmultiplegenomes.RAST.CDS.3264) or Phyllobacterium_sp._MAG_01__testmultiplegenomes.RAST.CDS.4070

7. Hydrolysis of L-alanyl-L-threonine
   L-alanyl-L-threonine + H2O <=> L-alanine + L-threonine  (cytosol)
   Genes: (Phyllobacterium_sp._MAG_01__testmultiplegenomes.RAST.CDS.3955 or Phyllobacterium_sp._MAG_01__testmultiplegenomes.RAST.CDS.3487) or Phyllobacterium_sp._MAG_01__testmultiplegenomes.RAST.CDS.4070 or (Phyllobacterium_sp._MAG_01__testmultiplegenomes.RAST.CDS.2810 or Phyllobacterium_sp._MAG_01__testmultiplegenomes.RAST.CDS.3138) or (Phyllobacterium_sp._MAG_01__testmultiplegenomes.RAST.CDS.645 or Phyllobacterium_sp._MAG_01__testmultiplegenomes.RAST.CDS.3264 or Phyllobacterium_sp._MAG_01__testmultiplegenomes.RAST.CDS.60) or Phyllobacterium_sp._MAG_01__testmultiplegenomes.RAST.CDS.4070

8. Hydrolysis of L-methionyl-L-alanine
   H2O + L-methionyl-L-alanine <=> L-alanine + L-methionine  (cytosol)
   Genes: (Phyllobacterium_sp._MAG_01__testmultiplegenomes.RAST.CDS.3487 or Phyllobacterium_sp._MAG_01__testmultiplegenomes.RAST.CDS.3955) or Phyllobacterium_sp._MAG_01__testmultiplegenomes.RAST.CDS.4070 or (Phyllobacterium_sp._MAG_01__testmultiplegenomes.RAST.CDS.2810 or Phyllobacterium_sp._MAG_01__testmultiplegenomes.RAST.CDS.3138) or (Phyllobacterium_sp._MAG_01__testmultiplegenomes.RAST.CDS.60 or Phyllobacterium_sp._MAG_01__testmultiplegenomes.RAST.CDS.3264 or Phyllobacterium_sp._MAG_01__testmultiplegenomes.RAST.CDS.645) or Phyllobacterium_sp._MAG_01__testmultiplegenomes.RAST.CDS.4070

9. Hydrolysis of Glycyl-L-methionine
   Glycyl-L-methionine + H2O <=> Glycine + L-methionine  (cytosol)
   Genes: (Phyllobacterium_sp._MAG_01__testmultiplegenomes.RAST.CDS.3487 or Phyllobacterium_sp._MAG_01__testmultiplegenomes.RAST.CDS.3955) or Phyllobacterium_sp._MAG_01__testmultiplegenomes.RAST.CDS.4070 or (Phyllobacterium_sp._MAG_01__testmultiplegenomes.RAST.CDS.3138 or Phyllobacterium_sp._MAG_01__testmultiplegenomes.RAST.CDS.2810) or (Phyllobacterium_sp._MAG_01__testmultiplegenomes.RAST.CDS.60 or Phyllobacterium_sp._MAG_01__testmultiplegenomes.RAST.CDS.3264 or Phyllobacterium_sp._MAG_01__testmultiplegenomes.RAST.CDS.645) or Phyllobacterium_sp._MAG_01__testmultiplegenomes.RAST.CDS.4070

10. Hydrolysis of Glycyl-L-asparagine
   Glycyl-L-asparagine + H2O <=> L-asparagine + Glycine  (cytosol)
   Genes: (Phyllobacterium_sp._MAG_01__testmultiplegenomes.RAST.CDS.3487 or Phyllobacterium_sp._MAG_01__testmultiplegenomes.RAST.CDS.3955) or Phyllobacterium_sp._MAG_01__testmultiplegenomes.RAST.CDS.4070 or (Phyllobacterium_sp._MAG_01__testmultiplegenomes.RAST.CDS.3138 or Phyllobacterium_sp._MAG_01__testmultiplegenomes.RAST.CDS.2810) or (Phyllobacterium_sp._MAG_01__testmultiplegenomes.RAST.CDS.645 or Phyllobacterium_sp._MAG_01__testmultiplegenomes.RAST.CDS.3264 or Phyllobacterium_sp._MAG_01__testmultiplegenomes.RAST.CDS.60) or Phyllobacterium_sp._MAG_01__testmultiplegenomes.RAST.CDS.4070

11. Hydrolysis of Glycyl-L-aspartate
   Glycyl-L-aspartate + H2O <=> L-aspartate + Glycine  (cytosol)
   Genes: (Phyllobacterium_sp._MAG_01__testmultiplegenomes.RAST.CDS.3955 or Phyllobacterium_sp._MAG_01__testmultiplegenomes.RAST.CDS.3487) or Phyllobacterium_sp._MAG_01__testmultiplegenomes.RAST.CDS.4070 or (Phyllobacterium_sp._MAG_01__testmultiplegenomes.RAST.CDS.2810 or Phyllobacterium_sp._MAG_01__testmultiplegenomes.RAST.CDS.3138) or (Phyllobacterium_sp._MAG_01__testmultiplegenomes.RAST.CDS.3264 or Phyllobacterium_sp._MAG_01__testmultiplegenomes.RAST.CDS.645 or Phyllobacterium_sp._MAG_01__testmultiplegenomes.RAST.CDS.60) or Phyllobacterium_sp._MAG_01__testmultiplegenomes.RAST.CDS.4070

12. Hydrolysis of Glycyl-L-glutamine
   Glycyl-L-glutamine + H2O <=> L-glutamine + Glycine  (cytosol)
   Genes: (Phyllobacterium_sp._MAG_01__testmultiplegenomes.RAST.CDS.3955 or Phyllobacterium_sp._MAG_01__testmultiplegenomes.RAST.CDS.3487) or Phyllobacterium_sp._MAG_01__testmultiplegenomes.RAST.CDS.4070 or (Phyllobacterium_sp._MAG_01__testmultiplegenomes.RAST.CDS.2810 or Phyllobacterium_sp._MAG_01__testmultiplegenomes.RAST.CDS.3138) or (Phyllobacterium_sp._MAG_01__testmultiplegenomes.RAST.CDS.60 or Phyllobacterium_sp._MAG_01__testmultiplegenomes.RAST.CDS.3264 or Phyllobacterium_sp._MAG_01__testmultiplegenomes.RAST.CDS.645) or Phyllobacterium_sp._MAG_01__testmultiplegenomes.RAST.CDS.4070

13. Hydrolysis of Glycyl-L-glutamate
   Glycyl-L-glutamate + H2O <=> L-glutamate + Glycine  (cytosol)
   Genes: (Phyllobacterium_sp._MAG_01__testmultiplegenomes.RAST.CDS.3487 or Phyllobacterium_sp._MAG_01__testmultiplegenomes.RAST.CDS.3955) or Phyllobacterium_sp._MAG_01__testmultiplegenomes.RAST.CDS.4070 or (Phyllobacterium_sp._MAG_01__testmultiplegenomes.RAST.CDS.2810 or Phyllobacterium_sp._MAG_01__testmultiplegenomes.RAST.CDS.3138) or (Phyllobacterium_sp._MAG_01__testmultiplegenomes.RAST.CDS.645 or Phyllobacterium_sp._MAG_01__testmultiplegenomes.RAST.CDS.3264 or Phyllobacterium_sp._MAG_01__testmultiplegenomes.RAST.CDS.60) or Phyllobacterium_sp._MAG_01__testmultiplegenomes.RAST.CDS.4070

14. Hydrolysis of Glycylleucine, EC 3.4.11.2
   Glycylleucine + H2O <=> Glycine + L-leucine  (cytosol)
   Genes: (Phyllobacterium_sp._MAG_01__testmultiplegenomes.RAST.CDS.3487 or Phyllobacterium_sp._MAG_01__testmultiplegenomes.RAST.CDS.3955) or Phyllobacterium_sp._MAG_01__testmultiplegenomes.RAST.CDS.4070 or (Phyllobacterium_sp._MAG_01__testmultiplegenomes.RAST.CDS.3138 or Phyllobacterium_sp._MAG_01__testmultiplegenomes.RAST.CDS.2810) or (Phyllobacterium_sp._MAG_01__testmultiplegenomes.RAST.CDS.645 or Phyllobacterium_sp._MAG_01__testmultiplegenomes.RAST.CDS.3264 or Phyllobacterium_sp._MAG_01__testmultiplegenomes.RAST.CDS.60) or Phyllobacterium_sp._MAG_01__testmultiplegenomes.RAST.CDS.4070

15. Hydrolysis of Glycylphenylalanine, EC 3.4.11.2, 3.4.13
   Glycylphenylalanine + H2O <=> Glycine + L-phenylalanine  (cytosol)
   Genes: (Phyllobacterium_sp._MAG_01__testmultiplegenomes.RAST.CDS.3955 or Phyllobacterium_sp._MAG_01__testmultiplegenomes.RAST.CDS.3487) or Phyllobacterium_sp._MAG_01__testmultiplegenomes.RAST.CDS.4070 or (Phyllobacterium_sp._MAG_01__testmultiplegenomes.RAST.CDS.2810 or Phyllobacterium_sp._MAG_01__testmultiplegenomes.RAST.CDS.3138) or (Phyllobacterium_sp._MAG_01__testmultiplegenomes.RAST.CDS.60 or Phyllobacterium_sp._MAG_01__testmultiplegenomes.RAST.CDS.3264 or Phyllobacterium_sp._MAG_01__testmultiplegenomes.RAST.CDS.645) or Phyllobacterium_sp._MAG_01__testmultiplegenomes.RAST.CDS.4070

16. Hydrolysis of Prolylglycine, EC 3.4.13.18
   Glycylproline + H2O <=> Glycine + L-proline  (cytosol)
   Genes: (Phyllobacterium_sp._MAG_01__testmultiplegenomes.RAST.CDS.3487 or Phyllobacterium_sp._MAG_01__testmultiplegenomes.RAST.CDS.3955) or Phyllobacterium_sp._MAG_01__testmultiplegenomes.RAST.CDS.4070 or (Phyllobacterium_sp._MAG_01__testmultiplegenomes.RAST.CDS.3138 or Phyllobacterium_sp._MAG_01__testmultiplegenomes.RAST.CDS.2810) or (Phyllobacterium_sp._MAG_01__testmultiplegenomes.RAST.CDS.3264 or Phyllobacterium_sp._MAG_01__testmultiplegenomes.RAST.CDS.645 or Phyllobacterium_sp._MAG_01__testmultiplegenomes.RAST.CDS.60) or Phyllobacterium_sp._MAG_01__testmultiplegenomes.RAST.CDS.4070

17. Hydrolysis of Glycyl-L-tyrosine
   Glycyl-L-tyrosine + H2O <=> Glycine + L-tyrosine  (cytosol)
   Genes: (Phyllobacterium_sp._MAG_01__testmultiplegenomes.RAST.CDS.3955 or Phyllobacterium_sp._MAG_01__testmultiplegenomes.RAST.CDS.3487) or Phyllobacterium_sp._MAG_01__testmultiplegenomes.RAST.CDS.4070 or (Phyllobacterium_sp._MAG_01__testmultiplegenomes.RAST.CDS.2810 or Phyllobacterium_sp._MAG_01__testmultiplegenomes.RAST.CDS.3138) or (Phyllobacterium_sp._MAG_01__testmultiplegenomes.RAST.CDS.60 or Phyllobacterium_sp._MAG_01__testmultiplegenomes.RAST.CDS.645 or Phyllobacterium_sp._MAG_01__testmultiplegenomes.RAST.CDS.3264) or Phyllobacterium_sp._MAG_01__testmultiplegenomes.RAST.CDS.4070

18. Gly-Cys aminopeptidase
   Gly-Cys + H2O => L-cysteine + Glycine  (cytosol)
   Genes: (Phyllobacterium_sp._MAG_01__testmultiplegenomes.RAST.CDS.3955 or Phyllobacterium_sp._MAG_01__testmultiplegenomes.RAST.CDS.3487) or Phyllobacterium_sp._MAG_01__testmultiplegenomes.RAST.CDS.4070 or (Phyllobacterium_sp._MAG_01__testmultiplegenomes.RAST.CDS.2810 or Phyllobacterium_sp._MAG_01__testmultiplegenomes.RAST.CDS.3138) or (Phyllobacterium_sp._MAG_01__testmultiplegenomes.RAST.CDS.60 or Phyllobacterium_sp._MAG_01__testmultiplegenomes.RAST.CDS.3264 or Phyllobacterium_sp._MAG_01__testmultiplegenomes.RAST.CDS.645) or Phyllobacterium_sp._MAG_01__testmultiplegenomes.RAST.CDS.4070

Genes: Phyllobacterium_sp._MAG_01__testmultiplegenomes.RAST.CDS.3955, Phyllobacterium_sp._MAG_01__testmultiplegenomes.RAST.CDS.3487, Phyllobacterium_sp._MAG_01__testmultiplegenomes.RAST.CDS.4070, Phyllobacterium_sp._MAG_01__testmultiplegenomes.RAST.CDS.3138, Phyllobacterium_sp._MAG_01__testmultiplegenomes.RAST.CDS.2810, Phyllobacterium_sp._MAG_01__testmultiplegenomes.RAST.CDS.60, Phyllobacterium_sp._MAG_01__testmultiplegenomes.RAST.CDS.645, Phyllobacterium_sp._MAG_01__testmultiplegenomes.RAST.CDS.3264

Subsystem: Peptide metabolism